Peptidoglycan biosynthesis in Parasutterella excrementihominis (metagenomic species pangenome msp_0145)
Subsystem of Gut microbiome atlas model msp_0145, a genome-scale metabolic model of Parasutterella excrementihominis (metagenomic species pangenome msp_0145). It holds 10 reactions.
The model file names no subsystems; reactions are grouped by the subsystem or pathway that their identifiers have in BiGG, VMH, KEGG or MetaCyc, so a group may be only a fragment of its pathway.

reaction | equation | compartment | EC | gene rule | PMID
rxn03140: UDP-N-acetylmuramoyl-L-alanyl-D-glutamyl-L-lysine:alanyl-D-alanine | ATP + Ala-Ala + UDP-N-acetylmuramoyl-L-alanyl-D-glutamyl-L-lysine -> ADP + Phosphate + H+ + UDP-N-acetylmuramoyl-L-alanyl-D-glutamyl-L-lysyl-D-alanyl-D-alanine | cytosol | 6.3.2.10 | - | -
rxn03141: UDP-N-acetylmuramoyl-L-alanyl-D-glutamyl-L-lysine:alanyl-D-alanine | ATP + Ala-Ala + UDP-N-acetylmuramoyl-L-alanyl-gamma-D-glutamyl-L-lysine -> ADP + Phosphate + H+ + UDPMurAc(oyl-L-Ala-D-gamma-Glu-L-Lys-D-Ala-D-Ala) | cytosol | 6.3.2.10 | - | -
rxn03903: UDPMurAc(oyl-L-Ala-D-gamma-Glu-L-Lys-D-Ala-D-Ala):undecaprenyl- | Undecaprenylphosphate + UDPMurAc(oyl-L-Ala-D-gamma-Glu-L-Lys-D-Ala-D-Ala) <-> UMP + MurAc(oyl-L-Ala-D-gamma-Glu-L-Lys-D-Ala-D-Ala)-diphospho- undecaprenol | cytosol | 2.7.8.13 | - | -
rxn03904: UDPMurAc(oyl-L-Ala-D-gamma-Glu-L-Lys-D-Ala-D-Ala):undecaprenyl- | Undecaprenylphosphate + UDP-N-acetylmuramoyl-L-alanyl-D-glutamyl-6-carboxy-L-lysyl-D-alanyl- D-alanine <-> UMP + Undecaprenyl-diphospho-N-acetylmuramoyl-L-alanyl-D-glutamyl-meso-2-6-diaminopimeloyl-D-alanyl-D-alanine | cytosol | 2.7.8.13 | - | -
rxn03408: UDP-N-acetylglucosamine-N-acetylmuramyl-(pentapeptide)pyrophosphoryl-undecaprenol N-acetylglucosamine transferase | UDP-N-acetylglucosamine + Undecaprenyl-diphospho-N-acetylmuramoyl-L-alanyl-D-glutamyl-meso-2-6-diaminopimeloyl-D-alanyl-D-alanine <-> UDP + Undecaprenyl-diphospho-N-acetylmuramoyl--N-acetylglucosamine-L-ala-D-glu-meso-2-6-diaminopimeloyl-D-ala-D-ala | cytosol | 2.4.1.227 | - | -
rxn03933: UDP-N-acetylglucosamine-N-acetylmuramyl-(pentapeptide)pyrophosphoryl-undecaprenol N-acetylglucosamine transferase | UDP-N-acetylglucosamine + MurAc(oyl-L-Ala-D-gamma-Glu-L-Lys-D-Ala-D-Ala)-diphospho- undecaprenol <-> UDP + Undecaprenyl-diphospho-N-acetylmuramoyl-(N-acetylglucosamine)-L-alanyl-gamma-D-glutamyl-L-lysyl-D-alanyl-D-alanine | cytosol | 2.4.1.227 | - | -
rxn03407: Undecaprenyl-diphospho-N-acetylmuramoyl-(N-acetylglucosamine)- | ATP + NH3 + Undecaprenyl-diphospho-N-acetylmuramoyl-(N-acetylglucosamine)-L-alanyl-gamma-D-glutamyl-L-lysyl-D-alanyl-D-alanine -> ADP + Phosphate + H+ + Undecaprenyl-diphospho-N-acetylmuramoyl-(N-acetylglucosamine)-L-alanyl-D-isoglutaminyl-L-lysyl-D-alanyl-D-alanine | cytosol | 6.3.1.2 | - | -
rxn03901: Undecaprenyl-diphosphate phosphohydrolase | H2O + Bactoprenyl diphosphate -> Phosphate + H+ + Undecaprenylphosphate | cytosol | 3.6.1.27 | - | -
rxn14147: glycyl-tRNA:undecaprenyl-diphospho-N-acetylmuramoyl-(N-acetylglucosamine)-L-alanyl-D-isoglutaminyl-L-lysyl-(glycyl)-D-alanyl-D-alanine glycyltransferase | 2 Glycyl-tRNA(Gly) + Und-PP-MurNAc-(GlcNAc)-L-Ala-D-isoglutaminyl-L-Lys-(Gly)-D-Ala-D-Ala <-> 2 tRNA(Gly) + Und-PP-MurNAc-(GlcNAc)-L-Ala-D-isoglutaminyl-L-Lys-(Gly)3-D-Ala-D-Ala | cytosol | 2.3.2.- | - | -
rxn14219: L-alanyl-tRNA:undecaprenyl-diphospho-N-acetylmuramoyl-(N-acetylglucosamine)-L-alanyl-gamma-D-glutamyl-L-lysyl-(L-alanyl)-D-alanyl-D-alanine alanyltransferase | L-Alanyl-tRNA + Undecaprenyl-diphospho-N-acetylmuramoyl-(N-acetylglucosamine)-L-alanyl-gamma-D-glutamyl-L-lysyl-(L-alanyl)-D-alanyl-D-alanine <-> tRNA(Ala) + Undecaprenyl-diphospho-N-acetylmuramoyl-(N-acetylglucosamine)-L-alanyl-gamma-D-glutamyl-L-lysyl-(L-alanyl-L-alanyl)-D-alanyl-D-alanine | cytosol | 2.3.2.- | - | -